# Microbial metabolism in diverse environments - Virgibacillus necropolis (part 1 of 2)
KEGG pathway vne01120
Organism: Virgibacillus necropolis (Prokaryotes > Bacteria > Bacilli > Virgibacillus)
The steps and any description are KEGG's general ones. This genome's genes are matched to them by orthology.
Class: Pathway map

## Methylcitrate cycle (module M00982, complete in this genome)
1) Oxaloacetate + Propanoyl-CoA <=> 2-Methylcitrate. Reaction R00931. No gene is listed for this step.
2) 2-Methylcitrate <=> 2-Methyl-trans-aconitate. Reaction R11263. No gene is listed for this step.
3) 2-Methyl-trans-aconitate <=> (Z)-But-2-ene-1,2,3-tricarboxylate. Reaction R11264. No gene is listed for this step.
- Alternative to steps 2-3: 2-Methylcitrate <=> (Z)-But-2-ene-1,2,3-tricarboxylate. 2-Methylcitrate <=> (Z)-But-2-ene-1,2,3-tricarboxylate + H2O (R04424, EC 4.2.1.79). Catalysed by 2-methylcitrate dehydratase: CFK40_06305.
4) (Z)-But-2-ene-1,2,3-tricarboxylate <=> (2S,3R)-3-Hydroxybutane-1,2,3-tricarboxylate. (2S,3R)-3-Hydroxybutane-1,2,3-tricarboxylate <=> (Z)-But-2-ene-1,2,3-tricarboxylate + H2O (R04425, EC 4.2.1.99). Catalysed by aconitate hydratase A / 2-methylisocitrate dehydratase: acnA (CFK40_11635).
5) (2S,3R)-3-Hydroxybutane-1,2,3-tricarboxylate <=> Succinate. (2S,3R)-3-Hydroxybutane-1,2,3-tricarboxylate <=> Pyruvate + Succinate (R00409, EC 4.1.3.30). Catalysed by isocitrate/methylisocitrate lyase: CFK40_07190; methylisocitrate lyase: prpB (CFK40_06310).
6) Succinate <=> Fumarate. Quinone + Succinate <=> Hydroquinone + Fumarate (R02164, EC 1.3.5.1). Catalysed by succinate dehydrogenase flavoprotein subunit: CFK40_08585; succinate dehydrogenase iron-sulfur subunit: CFK40_08590; succinate dehydrogenase cytochrome b subunit: CFK40_08580.
7) Fumarate <=> (S)-Malate. (S)-Malate <=> Fumarate + H2O (R01082, EC 4.2.1.2). Catalysed by fumarate hydratase, class II: fumC (CFK40_17070).
8) (S)-Malate <=> Oxaloacetate. (S)-Malate + NAD+ <=> Oxaloacetate + NADH + H+ (R00342, EC 1.1.1.37). Catalysed by malate dehydrogenase: mdh (CFK40_04660), mdh (CFK40_08350). Alternatively: (S)-Malate + Quinone <=> Oxaloacetate + Hydroquinone (R00361, EC 1.1.5.4). Catalysed by malate dehydrogenase (quinone): CFK40_02025.

## Ectoine biosynthesis, aspartate => ectoine (module M00033, complete in this genome)
1) L-Aspartate <=> 4-Phospho-L-aspartate. ATP + L-Aspartate <=> ADP + 4-Phospho-L-aspartate (R00480, EC 2.7.2.4). Catalysed by aspartate kinase: CFK40_12015, CFK40_13905, CFK40_14080.
2) 4-Phospho-L-aspartate <=> L-Aspartate 4-semialdehyde. L-Aspartate 4-semialdehyde + Orthophosphate + NADP+ <=> 4-Phospho-L-aspartate + NADPH + H+ (R02291, EC 1.2.1.11). Catalysed by aspartate-semialdehyde dehydrogenase: CFK40_14085.
3) L-Aspartate 4-semialdehyde <=> L-2,4-Diaminobutanoate. L-Glutamate + L-Aspartate 4-semialdehyde <=> 2-Oxoglutarate + L-2,4-Diaminobutanoate (R06977, EC 2.6.1.76). Catalysed by diaminobutyrate-2-oxoglutarate transaminase: ectB (CFK40_05420), CFK40_12450.
4) L-2,4-Diaminobutanoate <=> N(gamma)-Acetyldiaminobutyrate. L-2,4-Diaminobutanoate + Acetyl-CoA <=> N(gamma)-Acetyldiaminobutyrate + CoA (R06978, EC 2.3.1.178). Catalysed by L-2,4-diaminobutyric acid acetyltransferase: ectA (CFK40_05415).
5) N(gamma)-Acetyldiaminobutyrate <=> Ectoine. N(gamma)-Acetyldiaminobutyrate <=> H2O + Ectoine (R06979, EC 4.2.1.108). Catalysed by L-ectoine synthase: ectC (CFK40_05425).

## Pentose phosphate pathway, non-oxidative phase, fructose-6P => ribose-5P (module M00007, complete in this genome)
1) D-Fructose 6-phosphate + D-Glyceraldehyde 3-phosphate <=> D-Erythrose 4-phosphate + D-Xylulose 5-phosphate (R01067, EC 2.2.1.1). Catalysed by transketolase: tkt (CFK40_04400), tkt (CFK40_04410), tkt (CFK40_11675).
2) D-Erythrose 4-phosphate + D-Fructose 6-phosphate <=> Sedoheptulose 7-phosphate + D-Glyceraldehyde 3-phosphate. Sedoheptulose 7-phosphate + D-Glyceraldehyde 3-phosphate <=> D-Erythrose 4-phosphate + D-Fructose 6-phosphate (R08575, EC 2.2.1.2). Catalysed by transaldolase: fsa (CFK40_03025).
3) Sedoheptulose 7-phosphate + D-Glyceraldehyde 3-phosphate <=> D-Ribose 5-phosphate + D-Xylulose 5-phosphate (R01641, EC 2.2.1.1). Catalysed by transketolase: tkt.
4) D-Xylulose 5-phosphate <=> D-Ribulose 5-phosphate. D-Ribulose 5-phosphate <=> D-Xylulose 5-phosphate (R01529, EC 5.1.3.1). Catalysed by ribulose-phosphate 3-epimerase: CFK40_12725.
5) D-Ribulose 5-phosphate <=> D-Ribose 5-phosphate. D-Ribose 5-phosphate <=> D-Ribulose 5-phosphate (R01056, EC 5.3.1.6). Catalysed by ribose 5-phosphate isomerase A: CFK40_05170; ribose 5-phosphate isomerase B: rpiB (CFK40_03110).

## Formaldehyde assimilation, ribulose monophosphate pathway (module M00345, complete in this genome)
1) D-Ribulose 5-phosphate + Formaldehyde <=> D-arabino-Hex-3-ulose 6-phosphate (R05338, EC 4.1.2.43). Catalysed by 3-hexulose-6-phosphate synthase: CFK40_05180.
2) D-arabino-Hex-3-ulose 6-phosphate <=> D-Fructose 6-phosphate (R05339, EC 5.3.1.27). Catalysed by 6-phospho-3-hexuloisomerase: hxlB (CFK40_05145).
3) D-Fructose 6-phosphate <=> D-Fructose 1,6-bisphosphate. ATP + D-Fructose 6-phosphate <=> ADP + D-Fructose 1,6-bisphosphate (R00756, EC 2.7.1.11). Catalysed by 6-phosphofructokinase 1: pfkA (CFK40_08320).
4) D-Fructose 1,6-bisphosphate <=> D-Glyceraldehyde 3-phosphate. D-Fructose 1,6-bisphosphate <=> Glycerone phosphate + D-Glyceraldehyde 3-phosphate (R01068, EC 4.1.2.13). Catalysed by fructose-bisphosphate aldolase, class I: CFK40_12685; fructose-bisphosphate aldolase, class II: fba (CFK40_03020).

## Assimilatory sulfate reduction, sulfate => H2S (module M00176, complete in this genome)
1) Sulfate <=> Adenylyl sulfate. ATP + Sulfate <=> Diphosphate + Adenylyl sulfate (R00529, EC 2.7.7.4). Catalysed by sulfate adenylyltransferase: sat (CFK40_18080).
2) Adenylyl sulfate <=> 3'-Phosphoadenylyl sulfate. ATP + Adenylyl sulfate <=> ADP + 3'-Phosphoadenylyl sulfate (R00509, EC 2.7.1.25). Catalysed by adenylylsulfate kinase: cysC (CFK40_18070).
3) 3'-Phosphoadenylyl sulfate <=> Sulfite. Thioredoxin + 3'-Phosphoadenylyl sulfate <=> Thioredoxin disulfide + Sulfite + Adenosine 3',5'-bisphosphate (R02021, EC 1.8.4.8). Catalysed by phosphoadenosine phosphosulfate reductase: CFK40_18115.
4) Sulfite <=> Hydrogen sulfide. Hydrogen sulfide + 3 NADP+ + 3 H2O <=> Sulfite + 3 NADPH + 3 H+ (R00858, EC 1.8.1.2). Catalysed by sulfite reductase (NADPH) flavoprotein alpha-component: CFK40_18110; sulfite reductase (NADPH) hemoprotein beta-component: cysI (CFK40_18105).

## Ascorbate degradation, ascorbate => D-xylulose-5P (module M00550, complete in this genome)
1) Ascorbate <=> L-Ascorbate 6-phosphate. Protein N(pi)-phospho-L-histidine + Ascorbate <=> Protein histidine + L-Ascorbate 6-phosphate (R07671, EC 2.7.1.194). Catalysed by ascorbate PTS system EIIA or EIIAB component: CFK40_04425; ascorbate PTS system EIIB component: CFK40_04390, CFK40_04420, CFK40_04845; ascorbate PTS system EIIC component: CFK40_04395, CFK40_04415, CFK40_04850.
2) L-Ascorbate 6-phosphate <=> 3-Dehydro-L-gulonate 6-phosphate. Reaction R07677. No gene is listed for this step.
3) 3-Dehydro-L-gulonate 6-phosphate <=> L-Xylulose 5-phosphate. 3-Dehydro-L-gulonate 6-phosphate + H+ <=> L-Xylulose 5-phosphate + CO2 (R07125, EC 4.1.1.85). Catalysed by 3-dehydro-L-gulonate-6-phosphate decarboxylase: ulaD (CFK40_17600).
4) L-Xylulose 5-phosphate <=> L-Ribulose 5-phosphate. L-Ribulose 5-phosphate <=> L-Xylulose 5-phosphate (R03244, EC 5.1.3.22). Catalysed by L-ribulose-5-phosphate 3-epimerase: CFK40_17595, CFK40_17870.
5) L-Ribulose 5-phosphate <=> D-Xylulose 5-phosphate (R05850, EC 5.1.3.4). Catalysed by L-ribulose-5-phosphate 4-epimerase: araD (CFK40_17590).

## Phosphate acetyltransferase-acetate kinase pathway, acetyl-CoA => acetate (module M00579, complete in this genome)
1) Acetyl-CoA <=> Acetyl phosphate. Acetyl-CoA + Orthophosphate <=> CoA + Acetyl phosphate (R00230, EC 2.3.1.8). Catalysed by phosphate acetyltransferase: pta (CFK40_02910); putative phosphotransacetylase: CFK40_04640.
2) Acetyl phosphate <=> Acetate. ATP + Acetate <=> ADP + Acetyl phosphate (R00315, EC 2.7.2.1). Catalysed by acetate kinase: CFK40_08155.

## Reductive pentose phosphate cycle (Calvin cycle) (module M00165, partly present)
1) CO2 + D-Ribulose 1,5-bisphosphate <=> 3-Phospho-D-glycerate. Reaction R00024. No gene is listed for this step.
2) 3-Phospho-D-glycerate <=> 3-Phospho-D-glyceroyl phosphate. ATP + 3-Phospho-D-glycerate <=> ADP + 3-Phospho-D-glyceroyl phosphate (R01512, EC 2.7.2.3). Catalysed by phosphoglycerate kinase: pgk (CFK40_06925).
3) 3-Phospho-D-glyceroyl phosphate <=> D-Glyceraldehyde 3-phosphate. D-Glyceraldehyde 3-phosphate + Orthophosphate + NAD+ <=> 3-Phospho-D-glyceroyl phosphate + NADH + H+ (R01061, EC 1.2.1.12, 1.2.1.59). Catalysed by glyceraldehyde 3-phosphate dehydrogenase (phosphorylating): gap (CFK40_06920); glyceraldehyde-3-phosphate dehydrogenase (NAD(P)+) (phosphorylating): CFK40_08385. Alternatively: D-Glyceraldehyde 3-phosphate + Orthophosphate + NADP+ <=> 3-Phospho-D-glyceroyl phosphate + NADPH + H+ (R01063, EC 1.2.1.59). Catalysed by glyceraldehyde-3-phosphate dehydrogenase (NAD(P)+) (phosphorylating): CFK40_08385.
4) D-Glyceraldehyde 3-phosphate <=> Glycerone phosphate (R01015, EC 5.3.1.1). Catalysed by triosephosphate isomerase (TIM): CFK40_06930.
5) D-Glyceraldehyde 3-phosphate + Glycerone phosphate <=> D-Fructose 1,6-bisphosphate. Reaction R01068 (CFK40_12685, fba), as in step 4 of module M00345.
6) D-Fructose 1,6-bisphosphate <=> D-Fructose 6-phosphate. D-Fructose 1,6-bisphosphate + H2O <=> D-Fructose 6-phosphate + Orthophosphate (R00762, EC 3.1.3.11). Catalysed by fructose-1,6-bisphosphatase II: glpX (CFK40_03035).
7) D-Fructose 6-phosphate + D-Glyceraldehyde 3-phosphate <=> D-Erythrose 4-phosphate + D-Xylulose 5-phosphate. Reaction R01067 (tkt), as in step 1 of module M00007.
8) D-Erythrose 4-phosphate + Glycerone phosphate <=> Sedoheptulose 1,7-bisphosphate. Sedoheptulose 1,7-bisphosphate <=> Glycerone phosphate + D-Erythrose 4-phosphate (R01829, EC 4.1.2.13). Catalysed by fructose-bisphosphate aldolase, class I: CFK40_12685; fructose-bisphosphate aldolase, class II: fba.
9) From the product of step 7: D-Erythrose 4-phosphate + D-Fructose 6-phosphate <=> Sedoheptulose 7-phosphate + D-Glyceraldehyde 3-phosphate. Reaction R08575 (fsa), as in step 2 of module M00007.
10) From the product of step 8: Sedoheptulose 1,7-bisphosphate <=> Sedoheptulose 7-phosphate. Reaction R01845. No gene is listed for this step.
11) Sedoheptulose 7-phosphate + D-Glyceraldehyde 3-phosphate <=> D-Ribose 5-phosphate + D-Xylulose 5-phosphate. Reaction R01641 (tkt), as in step 3 of module M00007.
12) D-Ribose 5-phosphate <=> D-Ribulose 5-phosphate. Reaction R01056 (CFK40_05170, rpiB), as in step 5 of module M00007.
13) From the product of step 11: D-Xylulose 5-phosphate <=> D-Ribulose 5-phosphate. Reaction R01529 (CFK40_12725), as in step 4 of module M00007.
14) D-Ribulose 5-phosphate <=> D-Ribulose 1,5-bisphosphate. Reaction R01523. No gene is listed for this step.

## Pentose phosphate pathway (Pentose phosphate cycle) (module M00004, partly present)
1) beta-D-Glucose 6-phosphate <=> D-Glucono-1,5-lactone 6-phosphate. Reaction R02736 or R10907. No gene is listed for this step.
2) D-Glucono-1,5-lactone 6-phosphate <=> 6-Phospho-D-gluconate. Reaction R02035. No gene is listed for this step.
3) 6-Phospho-D-gluconate <=> D-Ribulose 5-phosphate. 6-Phospho-D-gluconate + NADP+ <=> D-Ribulose 5-phosphate + CO2 + NADPH + H+ (R01528, EC 1.1.1.44). Catalysed by 6-phosphogluconate dehydrogenase: gnd (CFK40_14460). Alternatively: 6-Phospho-D-gluconate + NAD+ <=> D-Ribulose 5-phosphate + CO2 + NADH + H+ (R10221, EC 1.1.1.343). Catalysed by 6-phosphogluconate dehydrogenase: gnd.
4) D-Ribulose 5-phosphate <=> D-Xylulose 5-phosphate. Reaction R01529 (CFK40_12725), as in step 4 of module M00007.
5) From the product of step 3: D-Ribulose 5-phosphate <=> D-Ribose 5-phosphate. Reaction R01056 (CFK40_05170, rpiB), as in step 5 of module M00007.
6) D-Ribose 5-phosphate + D-Xylulose 5-phosphate <=> Sedoheptulose 7-phosphate + D-Glyceraldehyde 3-phosphate. Reaction R01641 (tkt), as in step 3 of module M00007.
7) Sedoheptulose 7-phosphate + D-Glyceraldehyde 3-phosphate <=> D-Erythrose 4-phosphate + D-Fructose 6-phosphate. Reaction R08575 (fsa), as in step 2 of module M00007.
8) D-Erythrose 4-phosphate + D-Xylulose 5-phosphate <=> D-Fructose 6-phosphate + D-Glyceraldehyde 3-phosphate. Reaction R01067 (tkt), as in step 1 of module M00007.
9) D-Fructose 6-phosphate <=> alpha-D-Glucose 6-phosphate. alpha-D-Glucose 6-phosphate <=> D-Fructose 6-phosphate (R13199, EC 5.3.1.9). Catalysed by glucose-6-phosphate isomerase: CFK40_07645.
10) alpha-D-Glucose 6-phosphate <=> beta-D-Glucose 6-phosphate (R02739, EC 5.3.1.9). Catalysed by glucose-6-phosphate isomerase: CFK40_07645.

## Reductive citrate cycle (Arnon-Buchanan cycle) (module M00173, partly present)
1) Acetyl-CoA <=> Pyruvate. Reaction R01196 or R10866. No gene is listed for this step.
2) Pyruvate <=> Phosphoenolpyruvate. Reaction R00199 or R00206. No gene is listed for this step.
3) Phosphoenolpyruvate <=> Oxaloacetate. Reaction R00345. No gene is listed for this step.
- Alternative to steps 2-3: Pyruvate <=> Oxaloacetate. ATP + Pyruvate + HCO3- <=> ADP + Orthophosphate + Oxaloacetate (R00344, EC 6.4.1.1). Catalysed by pyruvate carboxylase: pyc (CFK40_13125).
4) Oxaloacetate <=> (S)-Malate. Reaction R00342 (mdh), as in step 8 of module M00982.
5) (S)-Malate <=> Fumarate. Reaction R01082 (fumC), as in step 7 of module M00982.
6) Fumarate <=> Succinate. Reaction R02164 (CFK40_08585, CFK40_08590, CFK40_08580), as in step 6 of module M00982.
7) Succinate <=> Succinyl-CoA. ATP + Succinate + CoA <=> ADP + Orthophosphate + Succinyl-CoA (R00405, EC 6.2.1.5). Catalysed by succinyl-CoA synthetase alpha subunit: CFK40_12325; succinyl-CoA synthetase beta subunit: CFK40_12330.
8) Succinyl-CoA <=> 2-Oxoglutarate. Reaction R01197. No gene is listed for this step.
9) 2-Oxoglutarate <=> Isocitrate. Isocitrate + NADP+ <=> 2-Oxoglutarate + CO2 + NADPH + H+ (R00267, EC 1.1.1.42). Catalysed by isocitrate dehydrogenase: CFK40_08345.
10) Isocitrate <=> cis-Aconitate. Isocitrate <=> cis-Aconitate + H2O (R01900, EC 4.2.1.3). Catalysed by aconitate hydratase: acnA, CFK40_13515.
11) cis-Aconitate <=> Citrate. Citrate <=> cis-Aconitate + H2O (R01325, EC 4.2.1.3). Catalysed by aconitate hydratase: acnA, CFK40_13515.
12) Citrate <=> (3S)-Citryl-CoA. Reaction R01322. No gene is listed for this step.
13) (3S)-Citryl-CoA <=> Oxaloacetate + Acetyl-CoA. Reaction R00354. No gene is listed for this step.

## Semi-phosphorylative Entner-Doudoroff pathway, gluconate => glycerate-3P (module M00308, partly present)
1) D-Gluconic acid <=> 2-Dehydro-3-deoxy-D-gluconate. Reaction R01538. No gene is listed for this step.
2) 2-Dehydro-3-deoxy-D-gluconate <=> 2-Dehydro-3-deoxy-6-phospho-D-gluconate. ATP + 2-Dehydro-3-deoxy-D-gluconate <=> ADP + 2-Dehydro-3-deoxy-6-phospho-D-gluconate (R01541, EC 2.7.1.45). Catalysed by 2-dehydro-3-deoxygluconokinase: CFK40_05175, CFK40_14450, CFK40_17670.
3) 2-Dehydro-3-deoxy-6-phospho-D-gluconate <=> D-Glyceraldehyde 3-phosphate + Pyruvate (R05605, EC 4.1.2.14). Catalysed by 2-dehydro-3-deoxyphosphogluconate aldolase / (4S)-4-hydroxy-2-oxoglutarate aldolase: CFK40_05150, CFK40_14445, CFK40_17680.
4) D-Glyceraldehyde 3-phosphate <=> 3-Phospho-D-glyceroyl phosphate. Reaction R01061 (gap, CFK40_08385), as in step 3 of module M00165. Alternatively: Reaction R01063 (CFK40_08385), as in step 3 of module M00165.
5) 3-Phospho-D-glyceroyl phosphate <=> 3-Phospho-D-glycerate. Reaction R01512 (pgk), as in step 2 of module M00165.

## Further reactions
- Acetyl-CoA <=> Malonyl-CoA. ATP + Acetyl-CoA + HCO3- <=> ADP + Orthophosphate + Malonyl-CoA (R00742, EC 6.4.1.2). Catalysed by acetyl-CoA carboxylase, biotin carboxylase subunit: accC (CFK40_09805), accC (CFK40_11550); acetyl-CoA carboxylase carboxyl transferase subunit alpha: accA (CFK40_08315); acetyl-CoA carboxylase carboxyl transferase subunit beta: CFK40_08310; acetyl-CoA carboxylase biotin carboxyl carrier protein: accB (CFK40_09800), CFK40_11545.
- Propanoyl-CoA <=> (S)-Methylmalonyl-CoA. ATP + Propanoyl-CoA + HCO3- <=> ADP + Orthophosphate + (S)-Methylmalonyl-CoA (R01859, EC 6.4.1.3). Catalysed by propionyl-CoA carboxylase beta subunit: CFK40_10050.
- (R)-Methylmalonyl-CoA <=> Succinyl-CoA (R00833, EC 5.4.99.2). Catalysed by methylmalonyl-CoA mutase, N-terminal domain: CFK40_10040; methylmalonyl-CoA mutase, C-terminal domain: mce (CFK40_10045).
- Crotonoyl-CoA <=> (S)-3-Hydroxybutanoyl-CoA. (S)-3-Hydroxybutanoyl-CoA <=> Crotonoyl-CoA + H2O (R03026, EC 4.2.1.17). Catalysed by enoyl-CoA hydratase: CFK40_08550.
- (S)-3-Hydroxybutanoyl-CoA <=> Acetoacetyl-CoA. (S)-3-Hydroxybutanoyl-CoA + NAD+ <=> Acetoacetyl-CoA + NADH + H+ (R01975, EC 1.1.1.35). Catalysed by 3-hydroxyacyl-CoA dehydrogenase: CFK40_07270.
- Acetoacetyl-CoA <=> Acetyl-CoA. 2 Acetyl-CoA <=> CoA + Acetoacetyl-CoA (R00238, EC 2.3.1.16, 2.3.1.9). Catalysed by acetyl-CoA C-acetyltransferase: CFK40_02970, CFK40_14345, CFK40_18320, CFK40_20175; acetyl-CoA acyltransferase: CFK40_07275, CFK40_15005.
- Catechol <=> 2-Hydroxymuconate semialdehyde. Catechol + Oxygen <=> 2-Hydroxymuconate semialdehyde (R00816, EC 1.13.11.2). Catalysed by catechol 2,3-dioxygenase: CFK40_16020, CFK40_20390.
- 2-Hydroxy-2,4-pentadienoate <=> 4-Hydroxy-2-oxopentanoate. 2-Hydroxy-2,4-pentadienoate + H2O <=> 4-Hydroxy-2-oxopentanoate (R02601, EC 4.2.1.80). Catalysed by 2-keto-4-pentenoate hydratase: CFK40_13845.
- Acetaldehyde <=> Acetyl-CoA. Acetaldehyde + CoA + NAD+ <=> Acetyl-CoA + NADH + H+ (R00228, EC 1.2.1.10). Catalysed by acetaldehyde dehydrogenase (acetylating): CFK40_04630.
- 4-Methylcatechol <=> 2-Hydroxy-5-methyl-cis,cis-muconic semialdehyde. 4-Methylcatechol + Oxygen <=> 2-Hydroxy-5-methyl-cis,cis-muconic semialdehyde (R05295, EC 1.13.11.2). Catalysed by catechol 2,3-dioxygenase: CFK40_16020, CFK40_20390.
- (R)-3-Hydroxybutanoyl-CoA <=> Crotonoyl-CoA. (R)-3-Hydroxybutanoyl-CoA <=> Crotonoyl-CoA + H2O (R03027, EC 4.2.1.55). Catalysed by 3-hydroxybutyryl-CoA dehydratase: CFK40_08355, CFK40_15835.
- Oxaloacetate + Acetyl-CoA <=> Citrate. Citrate + CoA <=> Acetyl-CoA + H2O + Oxaloacetate (R00351, EC 2.3.3.1). Catalysed by citrate synthase: CFK40_08340, CFK40_11405.
- Isocitrate <=> Oxalosuccinate. Isocitrate + NADP+ <=> Oxalosuccinate + NADPH + H+ (R01899, EC 1.1.1.42). Catalysed by isocitrate dehydrogenase: CFK40_08345.
- Oxalosuccinate <=> 2-Oxoglutarate. Oxalosuccinate <=> 2-Oxoglutarate + CO2 (R00268, EC 1.1.1.42). Catalysed by isocitrate dehydrogenase: CFK40_08345.
- 2-Oxoglutarate <=> L-Glutamate. L-Glutamate + NADP+ + H2O <=> 2-Oxoglutarate + Ammonia + NADPH + H+ (R00248, EC 1.4.1.13, 1.4.1.3, 1.4.1.4). Catalysed by glutamate dehydrogenase (NAD(P)+): CFK40_13480; glutamate dehydrogenase (NADP+): CFK40_12415; glutamate synthase (NADPH) large chain: CFK40_14255; glutamate synthase (NADPH) small chain: CFK40_14250.
- 5-Aminopentanoate <=> 5-Oxopentanoate. 5-Aminopentanoate + 2-Oxoglutarate <=> 5-Oxopentanoate + L-Glutamate (R02274, EC 2.6.1.48). Catalysed by 4-aminobutyrate aminotransferase / (S)-3-amino-2-methylpropionate transaminase / 5-aminovalerate transaminase: CFK40_14990.
- 5-Oxopentanoate <=> Glutarate. 5-Oxopentanoate + NAD+ + H2O <=> Glutarate + NADH + H+ (R02401, EC 1.2.1.20). Catalysed by succinate-semialdehyde dehydrogenase / glutarate-semialdehyde dehydrogenase: gabD (CFK40_10210), gabD (CFK40_14125), gabD (CFK40_14915), gabD (CFK40_14985), gabD (CFK40_18205), gabD (CFK40_18790).
- (S)-2-Hydroxyglutarate <=> 2-Oxoglutarate. (S)-2-Hydroxyglutarate + Quinone <=> 2-Oxoglutarate + Hydroquinone (R12217, EC 1.1.5.13). Catalysed by (S)-2-hydroxyglutarate dehydrogenase: CFK40_03505.
- Glycine <=> L-Serine. 5,10-Methylenetetrahydrofolate + Glycine + H2O <=> Tetrahydrofolate + L-Serine (R00945, EC 2.1.2.1). Catalysed by glycine hydroxymethyltransferase: CFK40_03120.
- Hydroxypyruvate <=> D-Glycerate. D-Glycerate + NAD+ <=> Hydroxypyruvate + NADH + H+ (R01388, EC 1.1.1.81). Catalysed by glyoxylate/hydroxypyruvate/2-ketogluconate reductase: CFK40_02310.
- D-Glycerate <=> 2-Phospho-D-glycerate. D-Glycerate + ATP <=> 2-Phospho-D-glycerate + ADP (R08572, EC 2.7.1.165). Catalysed by glycerate 2-kinase: CFK40_04450, CFK40_17510, CFK40_18695.
- 2-Phospho-D-glycerate <=> Phosphoenolpyruvate. 2-Phospho-D-glycerate <=> Phosphoenolpyruvate + H2O (R00658, EC 4.2.1.11). Catalysed by enolase 1/2/3: CFK40_06940.
- trans-Cinnamate <=> cis-3-(3-Carboxyethenyl)-3,5-cyclohexadiene-1,2-diol. trans-Cinnamate + Oxygen + NADH + H+ <=> cis-3-(3-Carboxyethenyl)-3,5-cyclohexadiene-1,2-diol + NAD+ (R06783, EC 1.14.12.19). Catalysed by 3-phenylpropionate/trans-cinnamate dioxygenase ferredoxin reductase component: CFK40_07380.
- Phenylacetic acid <=> Phenylacetyl-CoA. ATP + Phenylacetic acid + CoA <=> AMP + Diphosphate + Phenylacetyl-CoA (R02539, EC 6.2.1.30). Catalysed by phenylacetate-CoA ligase: CFK40_04325.
- 2-(1,2-Epoxy-1,2-dihydrophenyl)acetyl-CoA <=> 2-Oxepin-2(3H)-ylideneacetyl-CoA (R09837, EC 5.3.3.18). Catalysed by 2-(1,2-epoxy-1,2-dihydrophenyl)acetyl-CoA isomerase: CFK40_14315, CFK40_17045, CFK40_18280.
- 3-Oxo-5,6-dehydrosuberyl-CoA <=> 5-Carboxy-2-pentenoyl-CoA. 3-Oxo-5,6-dehydrosuberyl-CoA + CoA <=> 5-Carboxy-2-pentenoyl-CoA + Acetyl-CoA (R09839, EC 2.3.1.223). Catalysed by 2-(1,2-epoxy-1,2-dihydrophenyl)acetyl-CoA isomerase: CFK40_14315, CFK40_17045, CFK40_18280.
- (3S)-3-Hydroxyadipyl-CoA <=> 3-Oxoadipyl-CoA. (3S)-3-Hydroxyadipyl-CoA + NAD+ <=> 3-Oxoadipyl-CoA + NADH + H+ (R06941, EC 1.1.1.157). Catalysed by 3-hydroxybutyryl-CoA dehydrogenase: CFK40_02975, CFK40_18295.
- 3-Oxoadipyl-CoA <=> Succinyl-CoA. Succinyl-CoA + Acetyl-CoA <=> CoA + 3-Oxoadipyl-CoA (R00829, EC 2.3.1.16). Catalysed by acetyl-CoA acyltransferase: CFK40_07275, CFK40_15005.
- Acetate <=> Acetyl-CoA. ATP + Acetate + CoA <=> AMP + Diphosphate + Acetyl-CoA (R00235, EC 6.2.1.1). Catalysed by acetyl-CoA synthetase: CFK40_01530, CFK40_18670.
- Formate + Tetrahydrofolate <=> 10-Formyltetrahydrofolate. Tetrahydrofolate + Formate + ATP <=> ADP + Orthophosphate + 10-Formyltetrahydrofolate (R00943, EC 6.3.4.3). Catalysed by formate--tetrahydrofolate ligase: CFK40_11300.
- 10-Formyltetrahydrofolate <=> 5,10-Methenyltetrahydrofolate. 5,10-Methenyltetrahydrofolate + H2O <=> 10-Formyltetrahydrofolate + H+ (R01655, EC 3.5.4.9). Catalysed by methylenetetrahydrofolate dehydrogenase (NADP+) / methenyltetrahydrofolate cyclohydrolase: CFK40_09820.
- 5,10-Methenyltetrahydrofolate <=> 5,10-Methylenetetrahydrofolate. 5,10-Methylenetetrahydrofolate + NADP+ <=> 5,10-Methenyltetrahydrofolate + NADPH (R01220, EC 1.5.1.5). Catalysed by methylenetetrahydrofolate dehydrogenase (NADP+) / methenyltetrahydrofolate cyclohydrolase: CFK40_09820.
- 5,10-Methylenetetrahydrofolate <=> 5-Methyltetrahydrofolate. 5-Methyltetrahydrofolate + NAD+ <=> 5,10-Methylenetetrahydrofolate + NADH + H+ (R07168, EC 1.5.1.54). Catalysed by methionine synthase / methylenetetrahydrofolate reductase (NADH): CFK40_18125.
- (2R)-3-Sulfolactate <=> 3-Sulfopyruvate. (2R)-3-Sulfolactate + NAD+ <=> 3-Sulfopyruvate + NADH + H+ (R07136, EC 1.1.1.37). Catalysed by malate dehydrogenase: mdh.
- D-Galactonate <=> 2-Dehydro-3-deoxy-D-galactonate. D-Galactonate <=> 2-Dehydro-3-deoxy-D-galactonate + H2O (R03033, EC 4.2.1.6). Catalysed by galactonate dehydratase: CFK40_14440.
- D-Galacturonate <=> D-Tagaturonate (R01983, EC 5.3.1.12). Catalysed by glucuronate isomerase: CFK40_17695.
- 3-Oxopropanoate <=> Acetyl-CoA. 3-Oxopropanoate + CoA + NAD+ <=> Acetyl-CoA + CO2 + NADH + H+ (R00705, EC 1.2.1.18, 1.2.1.27). Catalysed by malonate-semialdehyde dehydrogenase (acetylating) / methylmalonate-semialdehyde dehydrogenase: mmsA (CFK40_04550), mmsA (CFK40_05265), mmsA (CFK40_19540).
- 3-Oxopropanoate <=> Acetyl-CoA. 3-Oxopropanoate + CoA + NADP+ <=> Acetyl-CoA + CO2 + NADPH + H+ (R00706, EC 1.2.1.18). Catalysed by malonate-semialdehyde dehydrogenase (acetylating) / methylmalonate-semialdehyde dehydrogenase: mmsA.
- Oxaloacetate <=> Phosphoenolpyruvate. ATP + Oxaloacetate <=> ADP + Phosphoenolpyruvate + CO2 (R00341, EC 4.1.1.49). Catalysed by phosphoenolpyruvate carboxykinase (ATP): pckA (CFK40_07810).
- Ectoine <=> N(alpha)-Acetyl-L-2,4-diaminobutyrate. Ectoine + H2O <=> N(alpha)-Acetyl-L-2,4-diaminobutyrate (R09800, EC 3.5.4.44). Catalysed by ectoine hydrolase: CFK40_15750.
- Acetaldehyde <=> Acetate. Acetaldehyde + NAD+ + H2O <=> Acetate + NADH + H+ (R00710, EC 1.2.1.3). Catalysed by aldehyde dehydrogenase (NAD+): CFK40_05825, CFK40_10160, CFK40_14560, CFK40_14960, CFK40_15225, CFK40_17260.
- Acetate <=> Acetyl-CoA. ATP + Acetate + CoA <=> ADP + Acetyl-CoA + Orthophosphate (R00229, EC 6.2.1.13). Catalysed by acetate---CoA ligase (ADP-forming): CFK40_14595.
- Acetaldehyde <=> Acetate. Acetaldehyde + NADP+ + H2O <=> Acetate + NADPH + H+ (R00711, EC 1.2.1.-). Catalysed by aldehyde dehydrogenase: CFK40_06585.
- Glycolate <=> Glyoxylate. Glycolate + NADP+ <=> Glyoxylate + NADPH + H+ (R00465, EC 1.1.1.79). Catalysed by glyoxylate/hydroxypyruvate/2-ketogluconate reductase: CFK40_02310.
- Glycolate <=> Glyoxylate. Glycolate + Oxygen <=> Glyoxylate + Hydrogen peroxide (R00475, EC 1.1.3.15). Catalysed by glycolate dehydrogenase FAD-linked subunit: CFK40_05345; glycolate dehydrogenase FAD-binding subunit: CFK40_05335; glycolate dehydrogenase iron-sulfur subunit: CFK40_05340.
